Inorganic Ion Transport and Metabolism in an organism or community that the file does not name
Subsystem of GCF_018458805.1 (pascalaldo/bigg_models_data), a genome-scale metabolic model of an organism or community that the file does not name. It holds 24 reactions and 18 genes.
The model file names no subsystems; reactions are grouped by the subsystem or pathway that their identifiers have in BiGG, VMH, KEGG or MetaCyc, so a group may be only a fragment of its pathway.

1. Calcium / sodium antiporter (1:1) (CAt6pp)
   Calcium [cytosol] + Sodium [periplasm] <-> Calcium [periplasm] + Sodium [cytosol]
   Genes: CLOINNGCF_018458805_05495
   Rhea 29255, 29256; MetaNetX MNXR96460

2. Cadmium (+2) transport in via permease (no H+) (CD2tpp)
   Cadmium [periplasm] -> Cadmium [cytosol]
   Genes: CLOINNGCF_018458805_01345
   Rhea 28707, 28708; MetaNetX MNXR96499

3. Chloride transport out via proton antiport (2:1) (periplasm) (CLt3_2pp)
   2 Chloride [cytosol] + H+ [periplasm] -> 2 Chloride [periplasm] + H+ [cytosol]
   Genes: CLOINNGCF_018458805_05460
   Rhea 29567, 29568; MetaNetX MNXR96796

4. Iron (II) transport via ABC system (periplasm) (FE2abcpp)
   ATP [cytosol] + Fe2+ [periplasm] + H2O [cytosol] -> ADP [cytosol] + Fe2+ [cytosol] + H+ [cytosol] + Phosphate [cytosol]
   Genes: CLOINNGCF_018458805_02465 or CLOINNGCF_018458805_16195
   MetaNetX MNXR99504

5. Iron (+2) transport in via permease (no H+) (FE2tpp)
   Fe2+ [periplasm] -> Fe2+ [cytosol]
   Genes: CLOINNGCF_018458805_01345
   Rhea 28486, 28487; MetaNetX MNXR99505

6. Dicitrate Fe(III) binding (spontaneous) (FE3DCITexs)
   2 Citrate + Iron (Fe3+) -> Fe(III)dicitrate  (extracellular space)
   Genes: none (spontaneous)

7. Ferroxidase (FEROpp), EC 1.16.3.1
   4 Fe2+ + 4 H+ + O2 -> 4 Iron (Fe3+) + 2 H2O  (periplasm)
   Rhea 11148, 11149; KEGG R00078; MetaNetX MNXR99561

8. Iron (III) transport via ABC system (periplasm to cytoplasm) (FE3abcpp), EC 3.6.3.30
   ATP [cytosol] + Iron (Fe3+) [periplasm] + H2O [cytosol] -> ADP [cytosol] + Iron (Fe3+) [cytosol] + H+ [cytosol] + Phosphate [cytosol]
   Genes: CLOINNGCF_018458805_18495
   Rhea 12332, 12333; MetaNetX MNXR99525

9. Hydrogen sulfide oxidation (H2SO)
   Hydrogen sulfide + 2 O2 -> 2 H+ + Sulfate  (cytosol)
   Genes: none (spontaneous)
   MetaNetX MNXR100493

10. Potassium ABC transporter (periplasm) (Kabcpp), EC 3.6.3.10, 3.6.3.12
   ATP [cytosol] + H2O [cytosol] + Potassium [periplasm] -> ADP [cytosol] + H+ [cytosol] + Potassium [cytosol] + Phosphate [cytosol]
   Genes: CLOINNGCF_018458805_10170 or CLOINNGCF_018458805_17725 or (CLOINNGCF_018458805_10165 and CLOINNGCF_018458805_10170)
   Rhea 16777, 16778; MetaNetX MNXR100657

11. Magnesium (Mg+2) ABC transporter (ubtake, periplasm) (MG2uabcpp), EC 3.6.3.2
   ATP [cytosol] + H2O [cytosol] + Magnesium [periplasm] -> ADP [cytosol] + H+ [cytosol] + Magnesium [cytosol] + Phosphate [cytosol]
   Genes: CLOINNGCF_018458805_18025
   Rhea 10260, 10261; MetaNetX MNXR101505

12. Manganese transport in via permease (no H+) (MN2tpp)
   Manganese [periplasm] -> Manganese [cytosol]
   Genes: CLOINNGCF_018458805_01345
   Rhea 28699, 28700; MetaNetX MNXR101670

13. Ammonia reversible transport (periplasm) (NH4tpp)
   Ammonium [periplasm] <-> Ammonium [cytosol]
   Genes: none (spontaneous)
   Rhea 28747, 28748; MetaNetX MNXR101950

14. O2 transport via diffusion (periplasm) (O2tpp)
   O2 [periplasm] <-> O2 [cytosol]
   Genes: none (spontaneous)
   MetaNetX MNXR102090

15. Selenatenate transport via ABC system (periplasm) (SELabcpp)
   ATP [cytosol] + H2O [cytosol] + Selenate [periplasm] -> ADP [cytosol] + H+ [cytosol] + Phosphate [cytosol] + Selenate [cytosol]
   Genes: CLOINNGCF_018458805_00870 or CLOINNGCF_018458805_08570 or CLOINNGCF_018458805_21295

16. Selenate reductase (SELR)
   Menaquinol 8 + Selenate -> H2O + Menaquinone 8 + Selenite  (cytosol)
   Genes: CLOINNGCF_018458805_17015
   Rhea 34939, 34940; MetaNetX MNXR104323

17. Selenate transport via proton symport (periplasm) (SELtpp)
   2 H+ [periplasm] + Selenate [periplasm] -> 2 H+ [cytosol] + Selenate [cytosol]
   Genes: CLOINNGCF_018458805_08570
   MetaNetX MNXR104328

18. Cobalt (Co+2) ABC transporter (periplasm) (COBALT2abcpp)
   ATP [cytosol] + Co2+ [cytosol] + H2O [cytosol] -> ADP [cytosol] + Co2+ [periplasm] + H+ [cytosol] + Phosphate [cytosol]
   Genes: CLOINNGCF_018458805_13395
   Rhea 32779, 32780; MetaNetX MNXR96819

19. Cobalt transport in via permease (no H+) (COBALT2tpp)
   Co2+ [periplasm] -> Co2+ [cytosol]
   Genes: CLOINNGCF_018458805_01345
   Rhea 28578, 28579; MetaNetX MNXR96821

20. Cobalt II transport via ABC system periplasm I (Cobalt2abcppI)
   ATP [cytosol] + Co2+ [periplasm] + H2O [cytosol] -> ADP [cytosol] + Co2+ [cytosol] + H+ [cytosol] + Phosphate [cytosol]
   Genes: CLOINNGCF_018458805_13395
   Rhea 32779, 32780; MetaNetX MNXR96862

21. Zinc (Zn+2) ABC transporter, efflux (periplasm) (ZN2abcpp), EC 3.6.3.5
   ATP [cytosol] + H2O [cytosol] + Zinc [cytosol] -> ADP [cytosol] + H+ [cytosol] + Phosphate [cytosol] + Zinc [periplasm]
   Genes: CLOINNGCF_018458805_20235
   Rhea 20621, 20622; MetaNetX MNXR105277

22. Zinc transport in via permease (no H+) (ZN2tpp)
   Zinc [periplasm] -> Zinc [cytosol]
   Genes: CLOINNGCF_018458805_01345
   Rhea 29351, 29352; MetaNetX MNXR105280

23. Zinc (Zn+2) transport via ABC system (periplasm) (ZNabcpp), EC 3.6.3.5
   ATP [cytosol] + H2O [cytosol] + Zinc [periplasm] -> ADP [cytosol] + H+ [cytosol] + Phosphate [cytosol] + Zinc [cytosol]
   Genes: CLOINNGCF_018458805_01210 or CLOINNGCF_018458805_03185
   Rhea 29795, 29796; MetaNetX MNXR105281

Boundary reactions, extracellular space, both ways: Selenite.

Genes: CLOINNGCF_018458805_05495, CLOINNGCF_018458805_01345, CLOINNGCF_018458805_05460, CLOINNGCF_018458805_13395, CLOINNGCF_018458805_02465, CLOINNGCF_018458805_16195, CLOINNGCF_018458805_18495, CLOINNGCF_018458805_10170, CLOINNGCF_018458805_17725, CLOINNGCF_018458805_10165, CLOINNGCF_018458805_18025, CLOINNGCF_018458805_17015, CLOINNGCF_018458805_00870, CLOINNGCF_018458805_08570, CLOINNGCF_018458805_21295, CLOINNGCF_018458805_20235, CLOINNGCF_018458805_01210, CLOINNGCF_018458805_03185